Phosphoglycerolipid metabolism in Thalassiosira pseudonana (part 4 of 9)
Subsystem of Thalassiosira pseudonana CCMP 1335, acclimated to 200 umol photons m-2 s-1 (jzavorskas/GCB_Diatom), a genome-scale metabolic model of Thalassiosira pseudonana. It holds 1085 reactions and 38 genes.

reaction | equation | compartment | EC | gene rule | PMID
DAGK_DHA_HDTE_c: Diacylglycerol kinase(16:3(6Z,9Z,12Z)(4Z,7Z,10Z,13Z,16Z,19Z)/16:3(6Z,9Z,12Z)) | ATP + 1,2-Diacyl-sn-glycerol(22:6(4Z,7Z,10Z,13Z,16Z,19Z)/16:3(6Z,9Z,12Z)) -> H+ + ADP + 1-4,7,10,13,16,19-docosahexaenoyl-2-(6Z,9Z,12Z-hexadecatrienoyl)-glycero-3-phosphate | cytosol | 2.7.1.107 | G_Thaps3a_23268 or G_Thaps3a_1113 | -
AGPATCOA_DHA_STA_c: 1-4,7,10,13,16,19-Docosahexaenoyl-sn-glycerol-3-phosphate O-acyltransferase (C18:3(6Z,9Z,12Z,15Z)) (CoA Substrate) | 1-4,7,10,13,16,19-Docosahexaenoyl-sn-glycerol-3-phosphate + (6Z,9Z,12Z,15Z)-octadecatetraenoyl-CoA -> CoA + 1-4,7,10,13,16,19-docosahexaenoyl-2-(6Z,9Z,12Z,15Z-octadecatetraenoyl)-glycero-3-phosphate | cytosol | 2.3.1.51 | G_Thaps3a_260812 or G_Thaps3a_258873 or G_Thaps3a_261817 | -
PAPA_DHA_STA_c: Phosphatidate phosphatase(22:6(4Z,7Z,10Z,13Z,16Z,19Z)/18:4(6Z,9Z,12Z,15Z)) | H2O + 1-4,7,10,13,16,19-docosahexaenoyl-2-(6Z,9Z,12Z,15Z-octadecatetraenoyl)-glycero-3-phosphate -> Phosphate + 1,2-Diacyl-sn-glycerol(22:6(4Z,7Z,10Z,13Z,16Z,19Z)/18:4(6Z,9Z,12Z,15Z)) | cytosol | 3.1.3.4 | G_Thaps3a_2119 or G_Thaps3a_261451 | -
DAGK_DHA_STA_c: Diacylglycerol kinase(22:6(4Z,7Z,10Z,13Z,16Z,19Z)/18:4(6Z,9Z,12Z,15Z)) | ATP + 1,2-Diacyl-sn-glycerol(22:6(4Z,7Z,10Z,13Z,16Z,19Z)/18:4(6Z,9Z,12Z,15Z)) -> H+ + ADP + 1-4,7,10,13,16,19-docosahexaenoyl-2-(6Z,9Z,12Z,15Z-octadecatetraenoyl)-glycero-3-phosphate | cytosol | 2.7.1.107 | G_Thaps3a_23268 or G_Thaps3a_1113 | -
ETHAPT_DHA_STA_c: CDP-ethanolamine: diacylglycerol ethanolamine phosphotransferase (22:6(4Z,7Z,10Z,13Z,16Z,19Z)/18:4(6Z,9Z,12Z,15Z)) | CDP-ethanolamine + 1,2-Diacyl-sn-glycerol(22:6(4Z,7Z,10Z,13Z,16Z,19Z)/18:4(6Z,9Z,12Z,15Z)) -> H+ + CMP + Phosphatidylethanolamine(22:6(4Z,7Z,10Z,13Z,16Z,19Z)/18:4(6Z,9Z,12Z,15Z)) | cytosol | 2.7.8.1 | G_Thaps3a_6504 or G_Thaps3a_6716 | -
CHOPT_DHA_STA_c: CDP-choline: diacylglycerol choline phosphotransferase (22:6(4Z,7Z,10Z,13Z,16Z,19Z)/18:4(6Z,9Z,12Z,15Z)) | CDP-choline + 1,2-Diacyl-sn-glycerol(22:6(4Z,7Z,10Z,13Z,16Z,19Z)/18:4(6Z,9Z,12Z,15Z)) -> H+ + CMP + Phosphatidylcholine(22:6(4Z,7Z,10Z,13Z,16Z,19Z)/18:4(6Z,9Z,12Z,15Z)) | cytosol | 2.7.8.2 | G_Thaps3a_6504 or G_Thaps3a_6716 | -
G3PDH_m: Glycerol-3-phosphate dehydrogenase (nad) | Glycerol 3-phosphate [cytosol] + Ubiquinone-9 [mitochondria] -> Dihydroxyacetone phosphate [cytosol] + Ubiquinol-9 [mitochondria] | several | 1.1.1.8 | G_Thaps3a_23711 | -
G3PDH_c: glycerol-3-phosphate dehydrogenase (NAD) | H+ + NADH + Dihydroxyacetone phosphate -> NAD+ + Glycerol 3-phosphate | cytosol | 1.1.1.8 | G_Thaps3a_40073 or G_Thaps3a_1278 | -
G3PAT1846Z9Z12Z15Z_c: glycerol-3-phosphate: acyl-coa acyltransferase C18:4(6Z,9Z,12Z,15Z) | Glycerol 3-phosphate + (6Z,9Z,12Z,15Z)-octadecatetraenoyl-CoA -> CoA + 1-octadec-6-9-12-15-dienoyl-sn-glycerol 3-phosphate | cytosol | 2.3.1.15 | G_Thaps3a_4704 or G_Thaps3a_263713 or G_Thaps3a_24234 | -
AGPATCOA_STA_PALM_c: 1-6,9,12,15-Octadecenoyl-sn-glycerol-3-phosphate O-acyltransferase (C16:0) (CoA Substrate) | Palmitoyl-CoA (C16:0) + 1-octadec-6-9-12-15-dienoyl-sn-glycerol 3-phosphate -> CoA + 1-(6Z,9Z,12Z,15Z-octadecatetraenoyl)-2-hexadecanoyl-glycero-3-phosphate | cytosol | 2.3.1.51 | G_Thaps3a_260812 or G_Thaps3a_258873 or G_Thaps3a_261817 | -
PAPA_STA_PALM_c: Phosphatidate phosphatase (18:4(6Z,9Z,12Z,15Z)/16:0) | H2O + 1-(6Z,9Z,12Z,15Z-octadecatetraenoyl)-2-hexadecanoyl-glycero-3-phosphate -> Phosphate + 1,2-Diacyl-sn-glycerol(18:4(6Z,9Z,12Z,15Z)/16:0) | cytosol | 3.1.3.4 | G_Thaps3a_2119 or G_Thaps3a_261451 | -
ETHAPT_STA_PALM_c: CDP-ethanolamine: diacylglycerol ethanolamine phosphotransferase (18:4(6Z,9Z,12Z,15Z)/16:0) | CDP-ethanolamine + 1,2-Diacyl-sn-glycerol(18:4(6Z,9Z,12Z,15Z)/16:0) -> H+ + CMP + Phosphatidylethanolamine(18:4(6Z,9Z,12Z,15Z)/16:0) | cytosol | 2.7.8.1 | G_Thaps3a_6504 or G_Thaps3a_6716 | -
DAGK_STA_PALM_c: Diacylglycerol kinase(18:4(6Z,9Z,12Z,15Z)/16:0) | ATP + 1,2-Diacyl-sn-glycerol(18:4(6Z,9Z,12Z,15Z)/16:0) -> H+ + ADP + 1-(6Z,9Z,12Z,15Z-octadecatetraenoyl)-2-hexadecanoyl-glycero-3-phosphate | cytosol | 2.7.1.107 | G_Thaps3a_23268 or G_Thaps3a_1113 | -
CHOPT_STA_PALM_c: CDP-choline: diacylglycerol choline phosphotransferase (18:4(6Z,9Z,12Z,15Z)/16:0) | CDP-choline + 1,2-Diacyl-sn-glycerol(18:4(6Z,9Z,12Z,15Z)/16:0) -> H+ + CMP + Phosphatidylcholine(18:4(6Z,9Z,12Z,15Z)/16:0) | cytosol | 2.7.8.2 | G_Thaps3a_6504 or G_Thaps3a_6716 | -
AGPATCOA_STA_MYRS_c: 1-6,9,12,15-Octadecenoyl-sn-glycerol-3-phosphate O-acyltransferase (C14:0) (CoA Substrate) | Tetradecanoyl-CoA (C14:0) + 1-octadec-6-9-12-15-dienoyl-sn-glycerol 3-phosphate -> CoA + 1-(6Z,9Z,12Z,15Z-octadecatetraenoyl)-2-tetradecanoyl-glycero-3-phosphate | cytosol | 2.3.1.51 | G_Thaps3a_260812 or G_Thaps3a_258873 or G_Thaps3a_261817 | -
PAPA_STA_MYRS_c: Phosphatidate phosphatase (18:4(6Z,9Z,12Z,15Z)/14:0) | H2O + 1-(6Z,9Z,12Z,15Z-octadecatetraenoyl)-2-tetradecanoyl-glycero-3-phosphate -> Phosphate + 1,2-Diacyl-sn-glycerol(18:4(6Z,9Z,12Z,15Z)/14:0) | cytosol | 3.1.3.4 | G_Thaps3a_2119 or G_Thaps3a_261451 | -
ETHAPT_STA_MYRS_c: CDP-ethanolamine: diacylglycerol ethanolamine phosphotransferase (18:4(6Z,9Z,12Z,15Z)/14:0) | CDP-ethanolamine + 1,2-Diacyl-sn-glycerol(18:4(6Z,9Z,12Z,15Z)/14:0) -> H+ + CMP + Phosphatidylethanolamine(18:4(6Z,9Z,12Z,15Z)/14:0) | cytosol | 2.7.8.1 | G_Thaps3a_6504 or G_Thaps3a_6716 | -
DAGK_STA_MYRS_c: Diacylglycerol kinase(18:4(6Z,9Z,12Z,15Z)/14:0) | ATP + 1,2-Diacyl-sn-glycerol(18:4(6Z,9Z,12Z,15Z)/14:0) -> H+ + ADP + 1-(6Z,9Z,12Z,15Z-octadecatetraenoyl)-2-tetradecanoyl-glycero-3-phosphate | cytosol | 2.7.1.107 | G_Thaps3a_23268 or G_Thaps3a_1113 | -
CHOPT_STA_MYRS_c: CDP-choline: diacylglycerol choline phosphotransferase (18:4(6Z,9Z,12Z,15Z)/14:0) | CDP-choline + 1,2-Diacyl-sn-glycerol(18:4(6Z,9Z,12Z,15Z)/14:0) -> H+ + CMP + Phosphatidylcholine(18:4(6Z,9Z,12Z,15Z)/14:0) | cytosol | 2.7.8.2 | G_Thaps3a_6504 or G_Thaps3a_6716 | -
AGPATCOA_STA_HDE_c: 1-6,9,12,15-Octadecenoyl-sn-glycerol-3-phosphate O-acyltransferase (C16:1(9Z)) (CoA Substrate) | (9Z)-hexadecenoyl-CoA + 1-octadec-6-9-12-15-dienoyl-sn-glycerol 3-phosphate -> CoA + 1-(6Z,9Z,12Z,15Z-octadecatetraenoyl)-2-(9Z-hexadecenoyl)-glycero-3-phosphate | cytosol | 2.3.1.51 | G_Thaps3a_260812 or G_Thaps3a_258873 or G_Thaps3a_261817 | -
PAPA_STA_HDE_c: Phosphatidate phosphatase (18:4(6Z,9Z,12Z,15Z)/16:1(9Z)) | H2O + 1-(6Z,9Z,12Z,15Z-octadecatetraenoyl)-2-(9Z-hexadecenoyl)-glycero-3-phosphate -> Phosphate + 1,2-Diacyl-sn-glycerol(18:4(6Z,9Z,12Z,15Z)/16:1(9Z)) | cytosol | 3.1.3.4 | G_Thaps3a_2119 or G_Thaps3a_261451 | -
ETHAPT_STA_HDE_c: CDP-ethanolamine: diacylglycerol ethanolamine phosphotransferase (18:4(6Z,9Z,12Z,15Z)/16:1(9Z)) | CDP-ethanolamine + 1,2-Diacyl-sn-glycerol(18:4(6Z,9Z,12Z,15Z)/16:1(9Z)) -> H+ + CMP + Phosphatidylethanolamine(18:4(6Z,9Z,12Z,15Z)/16:1(9Z)) | cytosol | 2.7.8.1 | G_Thaps3a_6504 or G_Thaps3a_6716 | -
DAGK_STA_HDE_c: Diacylglycerol kinase(18:4(6Z,9Z,12Z,15Z)/16:1(9Z)) | ATP + 1,2-Diacyl-sn-glycerol(18:4(6Z,9Z,12Z,15Z)/16:1(9Z)) -> H+ + ADP + 1-(6Z,9Z,12Z,15Z-octadecatetraenoyl)-2-(9Z-hexadecenoyl)-glycero-3-phosphate | cytosol | 2.7.1.107 | G_Thaps3a_23268 or G_Thaps3a_1113 | -
CHOPT_STA_HDE_c: CDP-choline: diacylglycerol choline phosphotransferase (18:4(6Z,9Z,12Z,15Z)/16:1(9Z)) | CDP-choline + 1,2-Diacyl-sn-glycerol(18:4(6Z,9Z,12Z,15Z)/16:1(9Z)) -> H+ + CMP + Phosphatidylcholine(18:4(6Z,9Z,12Z,15Z)/16:1(9Z,12Z)) | cytosol | 2.7.8.2 | G_Thaps3a_6504 or G_Thaps3a_6716 | -
AGPATCOA_STA_STC_c: 1-6,9,12,15-Octadecenoyl-sn-glycerol-3-phosphate O-acyltransferase (C18:0) (CoA Substrate) | Octadecanoyl-CoA + 1-octadec-6-9-12-15-dienoyl-sn-glycerol 3-phosphate -> CoA + 1-(6Z,9Z,12Z,15Z-octadecatetraenoyl)-2-octadecanoyl-glycero-3-phosphate | cytosol | 2.3.1.51 | G_Thaps3a_260812 or G_Thaps3a_258873 or G_Thaps3a_261817 | -
PAPA_STA_STC_c: Phosphatidate phosphatase (18:4(6Z,9Z,12Z,15Z)/18:0) | H2O + 1-(6Z,9Z,12Z,15Z-octadecatetraenoyl)-2-octadecanoyl-glycero-3-phosphate -> Phosphate + 1,2-Diacyl-sn-glycerol(18:4(6Z,9Z,12Z,15Z)/18:0) | cytosol | 3.1.3.4 | G_Thaps3a_2119 or G_Thaps3a_261451 | -
ETHAPT_STA_STC_c: CDP-ethanolamine: diacylglycerol ethanolamine phosphotransferase (18:4(6Z,9Z,12Z,15Z)/18:0) | CDP-ethanolamine + 1,2-Diacyl-sn-glycerol(18:4(6Z,9Z,12Z,15Z)/18:0) -> H+ + CMP + Phosphatidylethanolamine(18:4(6Z,9Z,12Z,15Z)/18:0) | cytosol | 2.7.8.1 | G_Thaps3a_6504 or G_Thaps3a_6716 | -
DAGK_STA_STC_c: Diacylglycerol kinase(18:4(6Z,9Z,12Z,15Z)/18:0) | ATP + 1,2-Diacyl-sn-glycerol(18:4(6Z,9Z,12Z,15Z)/18:0) -> H+ + ADP + 1-(6Z,9Z,12Z,15Z-octadecatetraenoyl)-2-octadecanoyl-glycero-3-phosphate | cytosol | 2.7.1.107 | G_Thaps3a_23268 or G_Thaps3a_1113 | -
CHOPT_STA_STC_c: CDP-choline: diacylglycerol choline phosphotransferase (18:4(6Z,9Z,12Z,15Z)/18:0) | CDP-choline + 1,2-Diacyl-sn-glycerol(18:4(6Z,9Z,12Z,15Z)/18:0) -> H+ + CMP + Phosphatidylcholine(18:4(6Z,9Z,12Z,15Z)/18:0) | cytosol | 2.7.8.2 | G_Thaps3a_6504 or G_Thaps3a_6716 | -
AGPATCOA_STA_OLE_c: 1-6,9,12,15-Octadecenoyl-sn-glycerol-3-phosphate O-acyltransferase (C18:1(9Z)) (CoA Substrate) | (9Z)-octadecenoyl-CoA + 1-octadec-6-9-12-15-dienoyl-sn-glycerol 3-phosphate -> CoA + 1-(6Z,9Z,12Z,15Z-octadecatetraenoyl)-2-(9Z-octadecenoyl)-glycero-3-phosphate | cytosol | 2.3.1.51 | G_Thaps3a_260812 or G_Thaps3a_258873 or G_Thaps3a_261817 | -
PAPA_STA_OLE_c: Phosphatidate phosphatase (18:4(6Z,9Z,12Z,15Z)/18:1(9Z)) | H2O + 1-(6Z,9Z,12Z,15Z-octadecatetraenoyl)-2-(9Z-octadecenoyl)-glycero-3-phosphate -> Phosphate + 1,2-Diacyl-sn-glycerol(18:4(6Z,9Z,12Z,15Z)/18:1(9Z)) | cytosol | 3.1.3.4 | G_Thaps3a_2119 or G_Thaps3a_261451 | -
ETHAPT_STA_OLE_c: CDP-ethanolamine: diacylglycerol ethanolamine phosphotransferase (18:4(6Z,9Z,12Z,15Z)/18:1(9Z)) | CDP-ethanolamine + 1,2-Diacyl-sn-glycerol(18:4(6Z,9Z,12Z,15Z)/18:1(9Z)) -> H+ + CMP + Phosphatidylethanolamine(18:4(6Z,9Z,12Z,15Z)/18:1(9Z)) | cytosol | 2.7.8.1 | G_Thaps3a_6504 or G_Thaps3a_6716 | -
DAGK_STA_OLE_c: Diacylglycerol kinase(18:4(6Z,9Z,12Z,15Z)/18:1(9Z)) | ATP + 1,2-Diacyl-sn-glycerol(18:4(6Z,9Z,12Z,15Z)/18:1(9Z)) -> H+ + ADP + 1-(6Z,9Z,12Z,15Z-octadecatetraenoyl)-2-(9Z-octadecenoyl)-glycero-3-phosphate | cytosol | 2.7.1.107 | G_Thaps3a_23268 or G_Thaps3a_1113 | -
CHOPT_STA_OLE_c: CDP-choline: diacylglycerol choline phosphotransferase (18:4(6Z,9Z,12Z,15Z)/18:1(9Z)) | CDP-choline + 1,2-Diacyl-sn-glycerol(18:4(6Z,9Z,12Z,15Z)/18:1(9Z)) -> H+ + CMP + Phosphatidylcholine(18:4(6Z,9Z,12Z,15Z)/18:1(9Z)) | cytosol | 2.7.8.2 | G_Thaps3a_6504 or G_Thaps3a_6716 | -
AGPATCOA_STA_EPA_c: 1-6,9,12,15-Octadecenoyl-sn-glycerol-3-phosphate O-acyltransferase (C20:5(5Z,8Z,11Z,14Z,17Z)) (CoA Substrate) | (5Z,8Z,11Z,14Z,17Z)-eicosapentaenoyl-CoA + 1-octadec-6-9-12-15-dienoyl-sn-glycerol 3-phosphate -> CoA + 1-(6Z,9Z,12Z,15Z-octadecatetraenoyl)-2-(5Z,8Z,11Z,14Z,17Z-eicosapentaenoyl)-glycero-3-phosphate | cytosol | 2.3.1.51 | G_Thaps3a_260812 or G_Thaps3a_258873 or G_Thaps3a_261817 | -
PAPA_STA_EPA_c: Phosphatidate phosphatase (18:4(6Z,9Z,12Z,15Z)/20:5(5Z,8Z,11Z,14Z,17Z)) | H2O + 1-(6Z,9Z,12Z,15Z-octadecatetraenoyl)-2-(5Z,8Z,11Z,14Z,17Z-eicosapentaenoyl)-glycero-3-phosphate -> Phosphate + 1,2-Diacyl-sn-glycerol(18:4(6Z,9Z,12Z,15Z)/20:5(5Z,8Z,11Z,14Z,17Z)) | cytosol | 3.1.3.4 | G_Thaps3a_2119 or G_Thaps3a_261451 | -
ETHAPT_STA_EPA_c: CDP-ethanolamine: diacylglycerol ethanolamine phosphotransferase (18:4(6Z,9Z,12Z,15Z)/20:5(5Z,8Z,11Z,14Z,17Z)) | CDP-ethanolamine + 1,2-Diacyl-sn-glycerol(18:4(6Z,9Z,12Z,15Z)/20:5(5Z,8Z,11Z,14Z,17Z)) -> H+ + CMP + Phosphatidylethanolamine(18:4(6Z,9Z,12Z,15Z)/20:5(5Z,8Z,11Z,14Z,17Z)) | cytosol | 2.7.8.1 | G_Thaps3a_6504 or G_Thaps3a_6716 | -
DAGK_STA_EPA_c: Diacylglycerol kinase(18:4(6Z,9Z,12Z,15Z)/20:5(5Z,8Z,11Z,14Z,17Z)) | ATP + 1,2-Diacyl-sn-glycerol(18:4(6Z,9Z,12Z,15Z)/20:5(5Z,8Z,11Z,14Z,17Z)) -> H+ + ADP + 1-(6Z,9Z,12Z,15Z-octadecatetraenoyl)-2-(5Z,8Z,11Z,14Z,17Z-eicosapentaenoyl)-glycero-3-phosphate | cytosol | 2.7.1.107 | G_Thaps3a_23268 or G_Thaps3a_1113 | -
CHOPT_STA_EPA_c: CDP-choline: diacylglycerol choline phosphotransferase (18:4(6Z,9Z,12Z,15Z)/20:5(5Z,8Z,11Z,14Z,17Z)) | CDP-choline + 1,2-Diacyl-sn-glycerol(18:4(6Z,9Z,12Z,15Z)/20:5(5Z,8Z,11Z,14Z,17Z)) -> H+ + CMP + Phosphatidylcholine(18:4(6Z,9Z,12Z,15Z)/20:5(5Z,8Z,11Z,14Z,17Z)) | cytosol | 2.7.8.2 | G_Thaps3a_6504 or G_Thaps3a_6716 | -
AGPATCOA_STA_DHA_c: 1-6,9,12,15-Octadecenoyl-sn-glycerol-3-phosphate O-acyltransferase (C22:6(4Z,7Z,10Z,13Z,16Z,19Z)) (CoA Substrate) | (4Z,7Z,10Z,13Z,16Z,19Z)-docosahexaenoyl-CoA + 1-octadec-6-9-12-15-dienoyl-sn-glycerol 3-phosphate -> CoA + 1-(6Z,9Z,12Z,15Z-octadecatetraenoyl)-2-(4Z,7Z,10Z,13Z,16Z,19Z-docosahexaenoyl)-glycero-3-phosphate | cytosol | 2.3.1.51 | G_Thaps3a_260812 or G_Thaps3a_258873 or G_Thaps3a_261817 | -
PAPA_STA_DHA_c: Phosphatidate phosphatase (18:4(6Z,9Z,12Z,15Z)/22:6(4Z,7Z,10Z,13Z,16Z,19Z)) | H2O + 1-(6Z,9Z,12Z,15Z-octadecatetraenoyl)-2-(4Z,7Z,10Z,13Z,16Z,19Z-docosahexaenoyl)-glycero-3-phosphate -> Phosphate + 1,2-Diacyl-sn-glycerol(18:4(6Z,9Z,12Z,15Z)/22:6(4Z,7Z,10Z,13Z,16Z,19Z)) | cytosol | 3.1.3.4 | G_Thaps3a_2119 or G_Thaps3a_261451 | -
ETHAPT_STA_DHA_c: CDP-ethanolamine: diacylglycerol ethanolamine phosphotransferase (18:4(6Z,9Z,12Z,15Z)/22:6(4Z,7Z,10Z,13Z,16Z,19Z)) | CDP-ethanolamine + 1,2-Diacyl-sn-glycerol(18:4(6Z,9Z,12Z,15Z)/22:6(4Z,7Z,10Z,13Z,16Z,19Z)) -> H+ + CMP + Phosphatidylethanolamine(18:4(6Z,9Z,12Z,15Z)/22:6(4Z,7Z,10Z,13Z,16Z,19Z)) | cytosol | 2.7.8.1 | G_Thaps3a_6504 or G_Thaps3a_6716 | -
DAGK_STA_DHA_c: Diacylglycerol kinase(18:4(6Z,9Z,12Z,15Z)/22:6(4Z,7Z,10Z,13Z,16Z,19Z)) | ATP + 1,2-Diacyl-sn-glycerol(18:4(6Z,9Z,12Z,15Z)/22:6(4Z,7Z,10Z,13Z,16Z,19Z)) -> H+ + ADP + 1-(6Z,9Z,12Z,15Z-octadecatetraenoyl)-2-(4Z,7Z,10Z,13Z,16Z,19Z-docosahexaenoyl)-glycero-3-phosphate | cytosol | 2.7.1.107 | G_Thaps3a_23268 or G_Thaps3a_1113 | -
CHOPT_STA_DHA_c: CDP-choline: diacylglycerol choline phosphotransferase (18:4(6Z,9Z,12Z,15Z)/22:6(4Z,7Z,10Z,13Z,16Z,19Z)) | CDP-choline + 1,2-Diacyl-sn-glycerol(18:4(6Z,9Z,12Z,15Z)/22:6(4Z,7Z,10Z,13Z,16Z,19Z)) -> H+ + CMP + Phosphatidylcholine(18:4(6Z,9Z,12Z,15Z)/22:6(4Z,7Z,10Z,13Z,16Z,19Z)) | cytosol | 2.7.8.2 | G_Thaps3a_6504 or G_Thaps3a_6716 | -
G3PAT1836Z9Z12Z_c: glycerol-3-phosphate: acyl-coa acyltransferase C18:3(6Z,9Z,12Z) | Glycerol 3-phosphate + (6Z,9Z,12Z)-octadecatrienoyl-CoA -> CoA + 1-octadec-6-9-12-dienoyl-sn-glycerol 3-phosphate | cytosol | 2.3.1.15 | G_Thaps3a_4704 or G_Thaps3a_263713 or G_Thaps3a_24234 | -
AGPATCOA_GLNA_PALM_c: 1-6,9,12-Octadecenoyl-sn-glycerol-3-phosphate O-acyltransferase (C16:0) (CoA Substrate) | Palmitoyl-CoA (C16:0) + 1-octadec-6-9-12-dienoyl-sn-glycerol 3-phosphate -> CoA + 1-(6Z,9Z,12Z-octadecatrienoyl)-2-hexadecanoyl-glycero-3-phosphate | cytosol | 2.3.1.51 | G_Thaps3a_260812 or G_Thaps3a_258873 or G_Thaps3a_261817 | -
PAPA_GLNA_PALM_c: Phosphatidate phosphatase (18:3(6Z,9Z,12Z)/16:0) | H2O + 1-(6Z,9Z,12Z-octadecatrienoyl)-2-hexadecanoyl-glycero-3-phosphate -> Phosphate + 1,2-Diacyl-sn-glycerol(18:3(6Z,9Z,12Z)/16:0) | cytosol | 3.1.3.4 | G_Thaps3a_2119 or G_Thaps3a_261451 | -
ETHAPT_GLNA_PALM_c: CDP-ethanolamine: diacylglycerol ethanolamine phosphotransferase (18:3(6Z,9Z,12Z)/16:0) | CDP-ethanolamine + 1,2-Diacyl-sn-glycerol(18:3(6Z,9Z,12Z)/16:0) -> H+ + CMP + Phosphatidylethanolamine(18:3(6Z,9Z,12Z)/16:0) | cytosol | 2.7.8.1 | G_Thaps3a_6504 or G_Thaps3a_6716 | -
DAGK_GLNA_PALM_c: Diacylglycerol kinase(18:3(6Z,9Z,12Z)/16:0) | ATP + 1,2-Diacyl-sn-glycerol(18:3(6Z,9Z,12Z)/16:0) -> H+ + ADP + 1-(6Z,9Z,12Z-octadecatrienoyl)-2-hexadecanoyl-glycero-3-phosphate | cytosol | 2.7.1.107 | G_Thaps3a_23268 or G_Thaps3a_1113 | -
CHOPT_GLNA_PALM_c: CDP-choline: diacylglycerol choline phosphotransferase (18:3(6Z,9Z,12Z)/16:0) | CDP-choline + 1,2-Diacyl-sn-glycerol(18:3(6Z,9Z,12Z)/16:0) -> H+ + CMP + Phosphatidylcholine(18:3(6Z,9Z,12Z))/16:0) | cytosol | 2.7.8.2 | G_Thaps3a_6504 or G_Thaps3a_6716 | -
AGPATCOA_GLNA_GLNA_c: 1-(6Z,9Z,12Z)-octadecadienoyl-sn-glycerol-3-phosphate O-acyltransferase (18:3(6Z,9Z,12Z)) (CoA Substrate) | (6Z,9Z,12Z)-octadecatrienoyl-CoA + 1-octadec-6-9-12-dienoyl-sn-glycerol 3-phosphate -> CoA + 1-(6Z,9Z,12Z-octadecatrienoyl)-2-(6Z,9Z,12Z-octadecatrienoyl)-glycero-3-phosphate | cytosol | 2.3.1.51 | G_Thaps3a_260812 or G_Thaps3a_258873 or G_Thaps3a_261817 | -
PAPA_GLNA_GLNA_c: Phosphatidate phosphatase(18:3(6Z,9Z,12Z)/18:3(6Z,9Z,12Z)) | H2O + 1-(6Z,9Z,12Z-octadecatrienoyl)-2-(6Z,9Z,12Z-octadecatrienoyl)-glycero-3-phosphate -> Phosphate + 1,2-Diacyl-sn-glycerol(18:3(6Z,9Z,12Z)/18:3(6Z,9Z,12Z)) | cytosol | 3.1.3.4 | G_Thaps3a_2119 or G_Thaps3a_261451 | -
ETHAPT_GLNA_GLNA_c: CDP-ethanolamine: diacylglycerol ethanolamine phosphotransferase (18:3(6Z,9Z,12Z)/18:3(6Z,9Z,12Z)) | CDP-ethanolamine + 1,2-Diacyl-sn-glycerol(18:3(6Z,9Z,12Z)/18:3(6Z,9Z,12Z)) -> H+ + CMP + Phosphatidylethanolamine(18:3(6Z,9Z,12Z)/18:3(6Z,9Z,12Z)) | cytosol | 2.7.8.1 | G_Thaps3a_6504 or G_Thaps3a_6716 | -
DAGK_GLNA_GLNA_c: Diacylglycerol kinase(18:3(6Z,9Z,12Z)/18:3(6Z,9Z,12Z)) | ATP + 1,2-Diacyl-sn-glycerol(18:3(6Z,9Z,12Z)/18:3(6Z,9Z,12Z)) -> H+ + ADP + 1-(6Z,9Z,12Z-octadecatrienoyl)-2-(6Z,9Z,12Z-octadecatrienoyl)-glycero-3-phosphate | cytosol | 2.7.1.107 | G_Thaps3a_23268 or G_Thaps3a_1113 | -
G3PAT1829Z12Z_c: glycerol-3-phosphate: acyl-coa acyltransferase C18:2(9Z,12Z) | Glycerol 3-phosphate + (9Z,12Z)-octadecadienoyl-CoA -> CoA + 1-octadec-9-12-dienoyl-sn-glycerol 3-phosphate | cytosol | 2.3.1.15 | G_Thaps3a_4704 or G_Thaps3a_263713 or G_Thaps3a_24234 | -
AGPATCOA_LNA_LNA_c: 1-(9Z,12Z)-octadecadienoyl-sn-glycerol-3-phosphate O-acyltransferase (18:2(9Z,12Z)) (CoA Substrate) | (9Z,12Z)-octadecadienoyl-CoA + 1-octadec-9-12-dienoyl-sn-glycerol 3-phosphate -> CoA + 1-9,12-octadecadienoyl-2-9,12-octadecadienoyl-sn-glycerol-3-phosphate | cytosol | 2.3.1.51 | G_Thaps3a_260812 or G_Thaps3a_258873 or G_Thaps3a_261817 | -
PAPA_LNA_LNA_c: Phosphatidate phosphatase(18:2(9Z,12Z)/18:2(9Z,12Z)) | H2O + 1-9,12-octadecadienoyl-2-9,12-octadecadienoyl-sn-glycerol-3-phosphate -> Phosphate + 1,2-Diacyl-sn-glycerol(18:2(9Z,12Z)/18:2(9Z,12Z)) | cytosol | 3.1.3.4 | G_Thaps3a_2119 or G_Thaps3a_261451 | -
DAGK_LNA_LNA_c: Diacylglycerol kinase(18:2(9Z,12Z)/18:2(9Z,12Z)) | ATP + 1,2-Diacyl-sn-glycerol(18:2(9Z,12Z)/18:2(9Z,12Z)) -> H+ + ADP + 1-9,12-octadecadienoyl-2-9,12-octadecadienoyl-sn-glycerol-3-phosphate | cytosol | 2.7.1.107 | G_Thaps3a_23268 or G_Thaps3a_1113 | -
CDPDAGS_LNA_LNA_c: CDP-diacylglycerol synthase(18:2(9Z,12Z)/18:2(9Z,12Z)) | H+ + CTP + 1-9,12-octadecadienoyl-2-9,12-octadecadienoyl-sn-glycerol-3-phosphate -> Diphosphate + CDP-1,2-diacyl-sn-glycerol(18:2(9Z,12Z)/18:2(9Z,12Z)) | cytosol | 2.7.7.41 | G_Thaps3a_25661 | -
CDIPT_LNA_LNA_c: CDP-diacylglycerol: myo-inositol 3-phosphatidyl transferase (18:2(9Z,12Z)/18:2(9Z,12Z)) | myo-Inositol + CDP-1,2-diacyl-sn-glycerol(18:2(9Z,12Z)/18:2(9Z,12Z)) -> H+ + CMP + phosphatidylinositol(18:2(9Z,12Z)/18:2(9Z,12Z)) | cytosol | 2.7.8.11 | G_Thaps3a_255561 or G_Thaps3a_258570 | -
ETHAPT_LNA_LNA_c: CDP-ethanolamine: diacylglycerol ethanolamine phosphotransferase (18:2(9Z,12Z)/18:2(9Z,12Z)) | 1,2-Diacyl-sn-glycerol(18:2(9Z,12Z)/18:2(9Z,12Z)) + CDP-ethanolamine -> H+ + CMP + Phosphatidylethanolamine(18:2(9Z,12Z)/18:2(9Z,12Z)) | cytosol | 2.7.8.1 | G_Thaps3a_6504 or G_Thaps3a_6716 | -
CHOPT_LNA_LNA_c: CDP-choline: diacylglycerol choline phosphotransferase (18:2(9Z,12Z)/18:2(9Z,12Z)) | CDP-choline + 1,2-Diacyl-sn-glycerol(18:2(9Z,12Z)/18:2(9Z,12Z)) -> H+ + CMP + Phosphatidylcholine(18:2(9Z,12Z)/18:2(9Z,12Z)) | cytosol | 2.7.8.2 | G_Thaps3a_6504 or G_Thaps3a_6716 | -
AGPATCOA_LNA_PALM_c: 1-9,12-Octadecenoyl-sn-glycerol-3-phosphate O-acyltransferase (C16:0) (CoA Substrate) | Palmitoyl-CoA (C16:0) + 1-octadec-9-12-dienoyl-sn-glycerol 3-phosphate -> CoA + 1-9,12-octadecadienoyl-2-hexadecanoyl-sn-glycerol-3-phosphate | cytosol | 2.3.1.51 | G_Thaps3a_260812 or G_Thaps3a_258873 or G_Thaps3a_261817 | -
PAPA_LNA_PALM_c: Phosphatidate phosphatase(18:2(9Z,12Z)/16:0) | H2O + 1-9,12-octadecadienoyl-2-hexadecanoyl-sn-glycerol-3-phosphate -> Phosphate + 1,2-Diacyl-sn-glycerol(18:2(9Z,12Z)/16:0) | cytosol | 3.1.3.4 | G_Thaps3a_2119 or G_Thaps3a_261451 | -
DAGK_LNA_PALM_c: Diacylglycerol kinase(18:2(9Z,12Z)/16:0) | ATP + 1,2-Diacyl-sn-glycerol(18:2(9Z,12Z)/16:0) -> H+ + ADP + 1-9,12-octadecadienoyl-2-hexadecanoyl-sn-glycerol-3-phosphate | cytosol | 2.7.1.107 | G_Thaps3a_23268 or G_Thaps3a_1113 | -
CDPDAGS_LNA_PALM_c: CDP-diacylglycerol synthase(18:2(9Z,12Z)/16:0) | H+ + CTP + 1-9,12-octadecadienoyl-2-hexadecanoyl-sn-glycerol-3-phosphate -> Diphosphate + CDP-1,2-diacyl-sn-glycerol(18:2(9Z,12Z)/16:0) | cytosol | 2.7.7.41 | G_Thaps3a_25661 | -
CDIPT_LNA_PALM_c: CDP-diacylglycerol: myo-inositol 3-phosphatidyl transferase (18:2(9Z,12Z)/16:0) | myo-Inositol + CDP-1,2-diacyl-sn-glycerol(18:2(9Z,12Z)/16:0) -> H+ + CMP + phosphatidylinositol(18:2(9Z,12Z)/16:0) | cytosol | 2.7.8.11 | G_Thaps3a_255561 or G_Thaps3a_258570 | -
ETHAPT_LNA_PALM_c: CDP-ethanolamine: diacylglycerol ethanolamine phosphotransferase (18:2(9Z,12Z)/16:0) | 1,2-Diacyl-sn-glycerol(18:2(9Z,12Z)/16:0) + CDP-ethanolamine -> H+ + CMP + Phosphatidylethanolamine(18:2(9Z,12Z)/16:0) | cytosol | 2.7.8.1 | G_Thaps3a_6504 or G_Thaps3a_6716 | -
G3PAT1629Z12Z_c: glycerol-3-phosphate: acyl-coa acyltransferase C16:2(9Z,12Z) | Glycerol 3-phosphate + (9Z,12Z)-hexadecadienyl-CoA -> CoA + 1-9,12-Hexadecenoyl-sn-glycerol-3-phosphate | cytosol | 2.3.1.15 | G_Thaps3a_4704 or G_Thaps3a_263713 or G_Thaps3a_24234 | -
AGPATCOA_HDDE_HDDE_c: 1-9,12-Hexadecenoyl-sn-glycerol-3-phosphate O-acyltransferase (C16:2(9Z,12Z) (CoA Substrate) | (9Z,12Z)-hexadecadienyl-CoA + 1-9,12-Hexadecenoyl-sn-glycerol-3-phosphate -> CoA + 1-(9Z,12Z-hexadecadienoyl)-2-(9Z,12Z-hexadecadienoyl)-glycero-3-phosphate | cytosol | 2.3.1.51 | G_Thaps3a_260812 or G_Thaps3a_258873 or G_Thaps3a_261817 | -
PAPA_HDDE_HDDE_c: Phosphatidate phosphatase (16:2(9Z,12Z)/16:2(9Z,12Z) | H2O + 1-(9Z,12Z-hexadecadienoyl)-2-(9Z,12Z-hexadecadienoyl)-glycero-3-phosphate -> Phosphate + 1,2-Diacyl-sn-glycerol(16:2(9Z,12Z)/16:2(9Z,12Z)) | cytosol | 3.1.3.4 | G_Thaps3a_2119 or G_Thaps3a_261451 | -
CHOPT_HDDE_HDDE_c: CDP-choline: diacylglycerol choline phosphotransferase (16:2(9Z,12Z)/16:2(9Z,12Z) | CDP-choline + 1,2-Diacyl-sn-glycerol(16:2(9Z,12Z)/16:2(9Z,12Z)) -> H+ + CMP + Phosphatidylcholine(16:2(9Z,12Z)/16:2(9Z,12Z)) | cytosol | 2.7.8.2 | G_Thaps3a_6504 or G_Thaps3a_6716 | -
DAGK_HDDE_HDDE_c: Diacylglycerol kinase(16:2(9Z,12Z)/16:2(9Z,12Z) | ATP + 1,2-Diacyl-sn-glycerol(16:2(9Z,12Z)/16:2(9Z,12Z)) -> H+ + ADP + 1-(9Z,12Z-hexadecadienoyl)-2-(9Z,12Z-hexadecadienoyl)-glycero-3-phosphate | cytosol | 2.7.1.107 | G_Thaps3a_23268 or G_Thaps3a_1113 | -
ETHAPT_HDDE_HDDE_c: CDP-ethanolamine: diacylglycerol ethanolamine phosphotransferase (16:2(9Z,12Z)/16:2(9Z,12Z) | CDP-ethanolamine + 1,2-Diacyl-sn-glycerol(16:2(9Z,12Z)/16:2(9Z,12Z)) -> H+ + CMP + Phosphatidylethanolamine(16:2(9Z,12Z)/16:2(9Z,12Z)) | cytosol | 2.7.8.1 | G_Thaps3a_6504 or G_Thaps3a_6716 | -
LPCAT_MYRS_MYRS_sn2_c: 2-lysophosphatidylcholine O-acyl transferase (14:0/14:0) | Tetradecanoyl-CoA (C14:0) + 1-14:0-2-lysophosphatidylcholine -> CoA + Phosphatidylcholine(14:0/14:0) | cytosol | 2.3.1.23 | G_Thaps3a_1878 or G_Thaps3a_31566 | -
LPCAT_MYRS_PALM_sn2_c: 2-lysophosphatidylcholine O-acyl transferase (14:0/16:0) | Palmitoyl-CoA (C16:0) + 1-14:0-2-lysophosphatidylcholine -> CoA + Phosphatidylcholine(14:0/16:0) | cytosol | 2.3.1.23 | G_Thaps3a_1878 or G_Thaps3a_31566 | -
LPCAT_MYRS_HDE_sn2_c: 2-lysophosphatidylcholine O-acyl transferase (14:0/16:1(9Z)) | (9Z)-hexadecenoyl-CoA + 1-14:0-2-lysophosphatidylcholine -> CoA + Phosphatidylcholine(14:0/16:1(9Z)) | cytosol | 2.3.1.23 | G_Thaps3a_1878 or G_Thaps3a_31566 | -
LPCAT_MYRS_STC_sn2_c: 2-lysophosphatidylcholine O-acyl transferase (14:0/18:0) | Octadecanoyl-CoA + 1-14:0-2-lysophosphatidylcholine -> CoA + Phosphatidylcholine(14:0/18:0) | cytosol | 2.3.1.23 | G_Thaps3a_1878 or G_Thaps3a_31566 | -
LPCAT_MYRS_OLE_sn2_c: 2-lysophosphatidylcholine O-acyl transferase (14:0/18:1(9Z)) | (9Z)-octadecenoyl-CoA + 1-14:0-2-lysophosphatidylcholine -> CoA + Phosphatidylcholine(14:0/18:1(9Z)) | cytosol | 2.3.1.23 | G_Thaps3a_1878 or G_Thaps3a_31566 | -
LPCAT_MYRS_LNA_sn2_c: 2-lysophosphatidylcholine O-acyl transferase (14:0/18:2(9Z,12Z)) | (9Z,12Z)-octadecadienoyl-CoA + 1-14:0-2-lysophosphatidylcholine -> CoA + Phosphatidylcholine(14:0/18:2(9Z,12Z)) | cytosol | 2.3.1.23 | G_Thaps3a_1878 or G_Thaps3a_31566 | -
LPCAT_MYRS_ALNA_sn2_c: 2-lysophosphatidylcholine O-acyl transferase (14:0/18:3(9Z,12Z,15Z)) | (9Z,12Z,15Z)-octadecatrienoyl-CoA + 1-14:0-2-lysophosphatidylcholine -> CoA + Phosphatidylcholine(14:0/18:3(9Z,12Z,15Z)) | cytosol | 2.3.1.23 | G_Thaps3a_1878 or G_Thaps3a_31566 | -
LPCAT_MYRS_GLNA_sn2_c: 2-lysophosphatidylcholine O-acyl transferase (14:0/18:3(6Z,9Z,12Z)) | (6Z,9Z,12Z)-octadecatrienoyl-CoA + 1-14:0-2-lysophosphatidylcholine -> CoA + Phosphatidylcholine(14:0/18:3(6Z,9Z,12Z)) | cytosol | 2.3.1.23 | G_Thaps3a_1878 or G_Thaps3a_31566 | -
LPCAT_MYRS_EPA_sn2_c: 2-lysophosphatidylcholine O-acyl transferase (14:0/20:5(5Z,8Z,11Z,14Z,17Z)) | (5Z,8Z,11Z,14Z,17Z)-eicosapentaenoyl-CoA + 1-14:0-2-lysophosphatidylcholine -> CoA + Phosphatidylcholine(14:0/20:5(5Z,8Z,11Z,14Z,17Z)) | cytosol | 2.3.1.23 | G_Thaps3a_1878 or G_Thaps3a_31566 | -
LPCAT_MYRS_DHA_sn2_c: 2-lysophosphatidylcholine O-acyl transferase (14:0/22:6(4Z,7Z,10Z,13Z,16Z,19Z)) | (4Z,7Z,10Z,13Z,16Z,19Z)-docosahexaenoyl-CoA + 1-14:0-2-lysophosphatidylcholine -> CoA + Phosphatidylcholine(14:0/22:6(4Z,7Z,10Z,13Z,16Z,19Z)) | cytosol | 2.3.1.23 | G_Thaps3a_1878 or G_Thaps3a_31566 | -
LPCAT_MYRS_ARA_sn2_c: 2-lysophosphatidylcholine O-acyl transferase (14:0/20:4(5Z,8Z,11Z,14Z)) | 1-14:0-2-lysophosphatidylcholine + (5Z,8Z,11Z,14Z)-eicosatetraenoyl-CoA -> CoA + Phosphatidylcholine(14:0/20:4(5Z,8Z,11Z,14Z)) | cytosol | 2.3.1.23 | G_Thaps3a_1878 or G_Thaps3a_31566 | -
LPCAT_PALM_MYRS_sn2_c: 2-lysophosphatidylcholine O-acyl transferase (16:0/14:0) | Tetradecanoyl-CoA (C14:0) + 1-16:0-2-lysophosphatidylcholine -> CoA + Phosphatidylcholine(16:0/14:0) | cytosol | 2.3.1.23 | G_Thaps3a_1878 or G_Thaps3a_31566 | -
LPCAT_PALM_PALM_sn2_c: 2-lysophosphatidylcholine O-acyl transferase (16:0/16:0) | Palmitoyl-CoA (C16:0) + 1-16:0-2-lysophosphatidylcholine -> CoA + Phosphatidylcholine(16:0/16:0) | cytosol | 2.3.1.23 | G_Thaps3a_1878 or G_Thaps3a_31566 | -
LPCAT_PALM_HDE_sn2_c: 2-lysophosphatidylcholine O-acyl transferase (16:0/16:1(9Z)) | (9Z)-hexadecenoyl-CoA + 1-16:0-2-lysophosphatidylcholine -> CoA + Phosphatidylcholine(16:0/16:1(9Z)) | cytosol | 2.3.1.23 | G_Thaps3a_1878 or G_Thaps3a_31566 | -
LPCAT_PALM_STC_sn2_c: 2-lysophosphatidylcholine O-acyl transferase (16:0/18:0) | Octadecanoyl-CoA + 1-16:0-2-lysophosphatidylcholine -> CoA + Phosphatidylcholine(16:0/18:0) | cytosol | 2.3.1.23 | G_Thaps3a_1878 or G_Thaps3a_31566 | -
LPCAT_PALM_OLE_sn2_c: 2-lysophosphatidylcholine O-acyl transferase (16:0/18:1(9Z)) | (9Z)-octadecenoyl-CoA + 1-16:0-2-lysophosphatidylcholine -> CoA + Phosphatidylcholine(16:0/18:1(9Z)) | cytosol | 2.3.1.23 | G_Thaps3a_1878 or G_Thaps3a_31566 | -
LPCAT_PALM_LNA_sn2_c: 2-lysophosphatidylcholine O-acyl transferase (16:0/18:2(9Z,12Z)) | (9Z,12Z)-octadecadienoyl-CoA + 1-16:0-2-lysophosphatidylcholine -> CoA + Phosphatidylcholine(16:0/18:2(9Z,12Z)) | cytosol | 2.3.1.23 | G_Thaps3a_1878 or G_Thaps3a_31566 | -
LPCAT_PALM_ALNA_sn2_c: 2-lysophosphatidylcholine O-acyl transferase (16:0/18:3(9Z,12Z,15Z)) | (9Z,12Z,15Z)-octadecatrienoyl-CoA + 1-16:0-2-lysophosphatidylcholine -> CoA + Phosphatidylcholine(16:0/18:3(9Z,12Z,15Z)) | cytosol | 2.3.1.23 | G_Thaps3a_1878 or G_Thaps3a_31566 | -
LPCAT_PALM_GLNA_sn2_c: 2-lysophosphatidylcholine O-acyl transferase (16:0/18:3(6Z,9Z,12Z)) | (6Z,9Z,12Z)-octadecatrienoyl-CoA + 1-16:0-2-lysophosphatidylcholine -> CoA + Phosphatidylcholine(16:0/18:3(6Z,9Z,12Z)) | cytosol | 2.3.1.23 | G_Thaps3a_1878 or G_Thaps3a_31566 | -
LPCAT_PALM_EPA_sn2_c: 2-lysophosphatidylcholine O-acyl transferase (16:0/20:5(5Z,8Z,11Z,14Z,17Z)) | (5Z,8Z,11Z,14Z,17Z)-eicosapentaenoyl-CoA + 1-16:0-2-lysophosphatidylcholine -> CoA + Phosphatidylcholine(16:0/20:5(5Z,8Z,11Z,14Z,17Z)) | cytosol | 2.3.1.23 | G_Thaps3a_1878 or G_Thaps3a_31566 | -
LPCAT_PALM_DHA_sn2_c: 2-lysophosphatidylcholine O-acyl transferase (16:0/22:6(4Z,7Z,10Z,13Z,16Z,19Z)) | (4Z,7Z,10Z,13Z,16Z,19Z)-docosahexaenoyl-CoA + 1-16:0-2-lysophosphatidylcholine -> CoA + Phosphatidylcholine(16:0/22:6(4Z,7Z,10Z,13Z,16Z,19Z)) | cytosol | 2.3.1.23 | G_Thaps3a_1878 or G_Thaps3a_31566 | -
LPCAT_PALM_ARA_sn2_c: 2-lysophosphatidylcholine O-acyl transferase (16:0/20:4(5Z,8Z,11Z,14Z)) | 1-16:0-2-lysophosphatidylcholine + (5Z,8Z,11Z,14Z)-eicosatetraenoyl-CoA -> CoA + Phosphatidylcholine(16:0/20:4(5Z,8Z,11Z,14Z)) | cytosol | 2.3.1.23 | G_Thaps3a_1878 or G_Thaps3a_31566 | -
LPCAT_HDE_MYRS_sn2_c: 2-lysophosphatidylcholine O-acyl transferase (16:1(9Z)/14:0) | Tetradecanoyl-CoA (C14:0) + 1-16:1(9Z)-2-lysophosphatidylcholine -> CoA + Phosphatidylcholine(16:1(9Z)/14:0) | cytosol | 2.3.1.23 | G_Thaps3a_1878 or G_Thaps3a_31566 | -
LPCAT_HDE_PALM_sn2_c: 2-lysophosphatidylcholine O-acyl transferase (16:1(9Z)/16:0) | Palmitoyl-CoA (C16:0) + 1-16:1(9Z)-2-lysophosphatidylcholine -> CoA + Phosphatidylcholine(16:1(9Z)/16:0) | cytosol | 2.3.1.23 | G_Thaps3a_1878 or G_Thaps3a_31566 | -
LPCAT_HDE_HDE_sn2_c: 2-lysophosphatidylcholine O-acyl transferase (16:1(9Z)/16:1(9Z)) | (9Z)-hexadecenoyl-CoA + 1-16:1(9Z)-2-lysophosphatidylcholine -> CoA + Phosphatidylcholine(16:1(9Z)/16:1(9Z)) | cytosol | 2.3.1.23 | G_Thaps3a_1878 or G_Thaps3a_31566 | -
LPCAT_HDE_STC_sn2_c: 2-lysophosphatidylcholine O-acyl transferase (16:1(9Z)/18:0) | Octadecanoyl-CoA + 1-16:1(9Z)-2-lysophosphatidylcholine -> CoA + Phosphatidylcholine(16:1(9Z)/18:0) | cytosol | 2.3.1.23 | G_Thaps3a_1878 or G_Thaps3a_31566 | -
LPCAT_HDE_OLE_sn2_c: 2-lysophosphatidylcholine O-acyl transferase (16:1(9Z)/18:1(9Z)) | (9Z)-octadecenoyl-CoA + 1-16:1(9Z)-2-lysophosphatidylcholine -> CoA + Phosphatidylcholine(16:1(9Z)/18:1(9Z)) | cytosol | 2.3.1.23 | G_Thaps3a_1878 or G_Thaps3a_31566 | -
LPCAT_HDE_LNA_sn2_c: 2-lysophosphatidylcholine O-acyl transferase (16:1(9Z)/18:2(9Z,12Z)) | (9Z,12Z)-octadecadienoyl-CoA + 1-16:1(9Z)-2-lysophosphatidylcholine -> CoA + Phosphatidylcholine(16:1(9Z)/18:2(9Z,12Z)) | cytosol | 2.3.1.23 | G_Thaps3a_1878 or G_Thaps3a_31566 | -
LPCAT_HDE_ALNA_sn2_c: 2-lysophosphatidylcholine O-acyl transferase (16:1(9Z)/18:3(9Z,12Z,15Z)) | (9Z,12Z,15Z)-octadecatrienoyl-CoA + 1-16:1(9Z)-2-lysophosphatidylcholine -> CoA + Phosphatidylcholine(16:1(9Z)/18:3(9Z,12Z,15Z)) | cytosol | 2.3.1.23 | G_Thaps3a_1878 or G_Thaps3a_31566 | -
LPCAT_HDE_GLNA_sn2_c: 2-lysophosphatidylcholine O-acyl transferase (16:1(9Z)/18:3(6Z,9Z,12Z)) | (6Z,9Z,12Z)-octadecatrienoyl-CoA + 1-16:1(9Z)-2-lysophosphatidylcholine -> CoA + Phosphatidylcholine(16:1(9Z)/18:3(6Z,9Z,12Z)) | cytosol | 2.3.1.23 | G_Thaps3a_1878 or G_Thaps3a_31566 | -
LPCAT_HDE_EPA_sn2_c: 2-lysophosphatidylcholine O-acyl transferase (16:1(9Z)/20:5(5Z,8Z,11Z,14Z,17Z)) | (5Z,8Z,11Z,14Z,17Z)-eicosapentaenoyl-CoA + 1-16:1(9Z)-2-lysophosphatidylcholine -> CoA + Phosphatidylcholine(16:1(9Z)/20:5(5Z,8Z,11Z,14Z,17Z)) | cytosol | 2.3.1.23 | G_Thaps3a_1878 or G_Thaps3a_31566 | -
LPCAT_HDE_DHA_sn2_c: 2-lysophosphatidylcholine O-acyl transferase (16:1(9Z)/22:6(4Z,7Z,10Z,13Z,16Z,19Z)) | (4Z,7Z,10Z,13Z,16Z,19Z)-docosahexaenoyl-CoA + 1-16:1(9Z)-2-lysophosphatidylcholine -> CoA + Phosphatidylcholine(16:1(9Z)/22:6(4Z,7Z,10Z,13Z,16Z,19Z)) | cytosol | 2.3.1.23 | G_Thaps3a_1878 or G_Thaps3a_31566 | -
LPCAT_HDE_ARA_sn2_c: 2-lysophosphatidylcholine O-acyl transferase (16:1(9Z)/20:4(5Z,8Z,11Z,14Z)) | 1-16:1(9Z)-2-lysophosphatidylcholine + (5Z,8Z,11Z,14Z)-eicosatetraenoyl-CoA -> CoA + Phosphatidylcholine(16:1(9Z)/20:4(5Z,8Z,11Z,14Z)) | cytosol | 2.3.1.23 | G_Thaps3a_1878 or G_Thaps3a_31566 | -
LPCAT_STC_MYRS_sn2_c: 2-lysophosphatidylcholine O-acyl transferase (18:0/14:0) | Tetradecanoyl-CoA (C14:0) + 1-18:0-2-lysophosphatidylcholine -> CoA + Phosphatidylcholine(18:0/14:0) | cytosol | 2.3.1.23 | G_Thaps3a_1878 or G_Thaps3a_31566 | -
LPCAT_STC_PALM_sn2_c: 2-lysophosphatidylcholine O-acyl transferase (18:0/16:0) | Palmitoyl-CoA (C16:0) + 1-18:0-2-lysophosphatidylcholine -> CoA + Phosphatidylcholine(18:0/16:0) | cytosol | 2.3.1.23 | G_Thaps3a_1878 or G_Thaps3a_31566 | -
LPCAT_STC_HDE_sn2_c: 2-lysophosphatidylcholine O-acyl transferase (18:0/16:1(9Z)) | (9Z)-hexadecenoyl-CoA + 1-18:0-2-lysophosphatidylcholine -> CoA + Phosphatidylcholine(18:0/16:1(9Z)) | cytosol | 2.3.1.23 | G_Thaps3a_1878 or G_Thaps3a_31566 | -
LPCAT_STC_STC_sn2_c: 2-lysophosphatidylcholine O-acyl transferase (18:0/18:0) | Octadecanoyl-CoA + 1-18:0-2-lysophosphatidylcholine -> CoA + Phosphatidylcholine(18:0/18:0) | cytosol | 2.3.1.23 | G_Thaps3a_1878 or G_Thaps3a_31566 | -
LPCAT_STC_OLE_sn2_c: 2-lysophosphatidylcholine O-acyl transferase (18:0/18:1(9Z)) | (9Z)-octadecenoyl-CoA + 1-18:0-2-lysophosphatidylcholine -> CoA + Phosphatidylcholine(18:0/18:1(9Z)) | cytosol | 2.3.1.23 | G_Thaps3a_1878 or G_Thaps3a_31566 | -
LPCAT_STC_LNA_sn2_c: 2-lysophosphatidylcholine O-acyl transferase (18:0/18:2(9Z,12Z)) | (9Z,12Z)-octadecadienoyl-CoA + 1-18:0-2-lysophosphatidylcholine -> CoA + Phosphatidylcholine(18:0/18:2(9Z,12Z)) | cytosol | 2.3.1.23 | G_Thaps3a_1878 or G_Thaps3a_31566 | -
LPCAT_STC_ALNA_sn2_c: 2-lysophosphatidylcholine O-acyl transferase (18:0/18:3(9Z,12Z,15Z)) | (9Z,12Z,15Z)-octadecatrienoyl-CoA + 1-18:0-2-lysophosphatidylcholine -> CoA + Phosphatidylcholine(18:0/18:3(9Z,12Z,15Z)) | cytosol | 2.3.1.23 | G_Thaps3a_1878 or G_Thaps3a_31566 | -
LPCAT_STC_GLNA_sn2_c: 2-lysophosphatidylcholine O-acyl transferase (18:0/18:3(6Z,9Z,12Z)) | (6Z,9Z,12Z)-octadecatrienoyl-CoA + 1-18:0-2-lysophosphatidylcholine -> CoA + Phosphatidylcholine(18:0/18:3(6Z,9Z,12Z)) | cytosol | 2.3.1.23 | G_Thaps3a_1878 or G_Thaps3a_31566 | -
LPCAT_STC_EPA_sn2_c: 2-lysophosphatidylcholine O-acyl transferase (18:0/20:5(5Z,8Z,11Z,14Z,17Z)) | (5Z,8Z,11Z,14Z,17Z)-eicosapentaenoyl-CoA + 1-18:0-2-lysophosphatidylcholine -> CoA + Phosphatidylcholine(18:0/20:5(5Z,8Z,11Z,14Z,17Z)) | cytosol | 2.3.1.23 | G_Thaps3a_1878 or G_Thaps3a_31566 | -
LPCAT_STC_DHA_sn2_c: 2-lysophosphatidylcholine O-acyl transferase (18:0/22:6(4Z,7Z,10Z,13Z,16Z,19Z)) | (4Z,7Z,10Z,13Z,16Z,19Z)-docosahexaenoyl-CoA + 1-18:0-2-lysophosphatidylcholine -> CoA + Phosphatidylcholine(18:0/22:6(4Z,7Z,10Z,13Z,16Z,19Z)) | cytosol | 2.3.1.23 | G_Thaps3a_1878 or G_Thaps3a_31566 | -
LPCAT_STC_ARA_sn2_c: 2-lysophosphatidylcholine O-acyl transferase (18:0/20:4(5Z,8Z,11Z,14Z)) | 1-18:0-2-lysophosphatidylcholine + (5Z,8Z,11Z,14Z)-eicosatetraenoyl-CoA -> CoA + Phosphatidylcholine(18:0/20:4(5Z,8Z,11Z,14Z)) | cytosol | 2.3.1.23 | G_Thaps3a_1878 or G_Thaps3a_31566 | -
LPCAT_LNA_MYRS_sn2_c: 2-lysophosphatidylcholine O-acyl transferase (18:2(9Z,12Z)/14:0) | Tetradecanoyl-CoA (C14:0) + 1-18:2(9Z,12Z)-2-lysophosphatidylcholine -> CoA + Phosphatidylcholine(18:2(9Z,12Z)/14:0) | cytosol | 2.3.1.23 | G_Thaps3a_1878 or G_Thaps3a_31566 | -
LPCAT_LNA_PALM_sn2_c: 2-lysophosphatidylcholine O-acyl transferase (18:2(9Z,12Z)/16:0) | Palmitoyl-CoA (C16:0) + 1-18:2(9Z,12Z)-2-lysophosphatidylcholine -> CoA + Phosphatidylcholine(18:2(9Z,12Z)/16:0) | cytosol | 2.3.1.23 | G_Thaps3a_1878 or G_Thaps3a_31566 | -
LPCAT_LNA_HDE_sn2_c: 2-lysophosphatidylcholine O-acyl transferase (18:2(9Z,12Z)/16:1(9Z)) | (9Z)-hexadecenoyl-CoA + 1-18:2(9Z,12Z)-2-lysophosphatidylcholine -> CoA + Phosphatidylcholine(18:2(9Z,12Z)/16:1(9Z)) | cytosol | 2.3.1.23 | G_Thaps3a_1878 or G_Thaps3a_31566 | -